Starch and sucrose metabolism in Kurthia massiliensis JC30
Subsystem of AGORA 1.03 Kurthia massiliensis JC30, a genome-scale metabolic model of Kurthia massiliensis JC30. It holds 12 reactions and 7 genes.

reaction | equation | compartment | EC | gene rule | PMID
Maltodextrin glucosidase (dextrin) | Dextrin + 5 H2O => 6 D-glucose | cytosol | - | g.23348.CDS.733 | -
3 phospho D glyceroyl phosphate alpha D glucose 1 phosphate 6 phosphotransferase | 3-Phospho-D-glyceroyl phosphate + D-Glucose 1-phosphate <=> 3-Phospho-D-glycerate + Alpha-D-Glucose 1,6-bisphosphate | cytosol | - | g.23348.CDS.1524 | -
Isomaltose 6-alpha-D-glucanohydrolase | H2O + Isomaltose, Brachiose => 2 D-glucose | cytosol | - | g.23348.CDS.733 | -
maltose-6-phosphate hydrolase | H2O + Maltose 6-phosphate => D-Glucose 6-phosphate + D-glucose | cytosol | - | - | -
Maltodextrin glucosidase (maltoheptaose) | H2O + maltoheptaose => D-glucose + Maltohexaose | cytosol | 3.2.1.20 | g.23348.CDS.733 | -
Maltodextrin glucosidase (maltohexaose) | H2O + Maltohexaose => D-glucose + maltopentaose | cytosol | 3.2.1.20 | g.23348.CDS.733 | -
Maltodextrin glucosidase (maltopentaose) | H2O + maltopentaose => D-glucose + Maltotetraose | cytosol | 3.2.1.20, 3.2.1.74 | g.23348.CDS.733 | -
Maltodextrin glucosidase (maltotetraose) | H2O + Maltotetraose => D-glucose + maltotriose | cytosol | - | g.23348.CDS.733 | -
Maltodextrin Glucosidase (Maltotriose) | H2O + maltotriose => D-glucose + Maltose | cytosol | 3.2.1.20 | g.23348.CDS.733 | -
Alpha-Glucosidase | H2O + Maltose => 2 D-glucose | cytosol | 3.2.1.20 | g.23348.CDS.733 or g.23348.CDS.9 | -
maltose O-acetyltransferase | Acetyl-CoA + Maltose <=> Acetyl-maltose + CoA | cytosol | 2.3.1.79 | g.23348.CDS.1980 | -
maltose trehalose isomerase | Trehalose <=> Maltose | cytosol | 5.4.99.16 | g.23348.CDS.835 or g.23348.CDS.1415 or g.23348.CDS.960 | -

Genes: g.23348.CDS.733, g.23348.CDS.1524, g.23348.CDS.9, g.23348.CDS.1980, g.23348.CDS.835, g.23348.CDS.1415, g.23348.CDS.960